Organism: Mus musculus
Category: Metabolite Pathway / Metabolic
Propagated by homology from SMP0026158

Description:
A triglyceride (TG, triacylglycerol, TAG, or triacylglyceride) is an ester derived from glycerol and three fatty acids. Triglycerides are the main constituents of body fat in humans and other animals, as well as vegetable fat. They are also present in the blood to enable the bidirectional transference of adipose fat and blood glucose from the liver, and are a major component of human skin oils (Wikipedia). De novo biosynthesis of triglycerides is also known as the phosphatidic acid pathway, and it is mainly associated with the liver and adipose tissue. All membrane-localized enzymes are coloured dark green in the image. First, dihydroxyacetone phosphate (or glycerone phosphate) from glycolysis is used by the cytosolic enzyme glycerol-3-phosphate dehydrogenase [NAD(+)] to synthesize sn-glycerol 3-phosphate. Second, the mitochondrial outer membrane enzyme glycerol-3-phosphate acyltransferase esterifies an acyl-group to the sn-1 position of sn-glycerol 3-phosphate to form 1-acyl-sn-glycerol 3-phosphate (lysophosphatidic acid or LPA). The next three steps are localized to the endoplasmic reticulum membrane. The enzyme 1-acyl-sn-glycerol-3-phosphate acyltransferase converts LPA into phosphatidic acid (1,2-diacyl-sn-glycerol 3-phosphate) by esterifying an acyl-group to the sn-2 position of the glycerol backbone. Next, magnesium-dependent phosphatidate phosphatase catalyzes the conversion of phosphatidic acid into diacylglycerol. Last, the enzyme diacylglycerol O-acyltransferase synthesizes triacylglycerol from diacylglycerol and a fatty acyl-CoA.

Reactions:
1. NADH + Dihydroxyacetone phosphate + Hydrogen Ion => NAD + Glycerol 3-phosphate; catalysed by Glycerol-3-phosphate dehydrogenase [NAD(+)], cytoplasmic (Gpd1)
2. Eicosanoyl-CoA + Glycerol 3-phosphate => Coenzyme A + LPA(20:0/0:0); catalysed by Glycerol-3-phosphate acyltransferase 1, mitochondrial (Gpam)
3. Transport: LPA(20:0/0:0) [Mitochondrial Outer Membrane] => LPA(20:0/0:0) [Endoplasmic Reticulum Membrane]
4. LPA(20:0/0:0) + Nonadecanoyl-CoA => Coenzyme A + PA(20:0/19:0); catalysed by 1-acyl-sn-glycerol-3-phosphate acyltransferase beta (Agpat2)
5. Water + PA(20:0/19:0) => DG(20:0/19:0/0:0) + Phosphate; catalysed by Phosphatidate phosphatase LPIN1 (Lpin1)
6. DG(20:0/19:0/0:0) + Stearoyl-CoA => Coenzyme A + TG(20:0/19:0/18:0); catalysed by Diacylglycerol O-acyltransferase 1 (Dgat1)

Linked pathways:
Glycolysis via Dihydroxyacetone phosphate

Proteins:
Diacylglycerol O-acyltransferase 1 (Dgat1, Q9Z2A7); Glycerol-3-phosphate acyltransferase 1, mitochondrial (Gpam, Q61586); Phosphatidate phosphatase LPIN1 (Lpin1, Q91ZP3); 1-acyl-sn-glycerol-3-phosphate acyltransferase beta (Agpat2, Q8K3K7); Glycerol-3-phosphate dehydrogenase [NAD(+)], cytoplasmic (Gpd1, P13707)

Metabolites:
Coenzyme A; DG(20:0/19:0/0:0); Dihydroxyacetone phosphate; Eicosanoyl-CoA; Glycerol 3-phosphate; Hydrogen Ion; LPA(20:0/0:0); NAD; NADH; Nonadecanoyl-CoA; PA(20:0/19:0); Phosphate; Stearoyl-CoA; TG(20:0/19:0/18:0); Water

References:
PMID 8944226, PMID 3027100, PMID 3755721, PMID 3015943, PMID 11792863, PMID 11138012, PMID 16141072

Pathway: De Novo Triacylglycerol Biosynthesis TG(20:0/19:0/18:0) (SMP0100957, PW101997)